# Lysine biosynthesis - Aquimarina sp. ERC-38
KEGG pathway aqe00300
Organism: Aquimarina sp. ERC-38 (Prokaryotes > Bacteria > Bacteroidota > Aquimarina)
Projected from a reference pathway through KEGG orthologs, so not all of it need apply to this organism.
Class: Metabolism > Amino acid metabolism

Lysine biosynthesis, DAP aminotransferase pathway, aspartate => lysine (module M00527, complete in this genome)
(1) L-Aspartate => 4-Phospho-L-aspartate. ATP + L-Aspartate <=> ADP + 4-Phospho-L-aspartate (R00480, EC 2.7.2.4). Catalysed by aspartate kinase: NBT05_12570; bifunctional aspartokinase / homoserine dehydrogenase 1: thrA (NBT05_00680), thrA (NBT05_11035).
(2) 4-Phospho-L-aspartate => L-Aspartate 4-semialdehyde. L-Aspartate 4-semialdehyde + Orthophosphate + NADP+ <=> 4-Phospho-L-aspartate + NADPH + H+ (R02291, EC 1.2.1.11). Catalysed by aspartate-semialdehyde dehydrogenase: NBT05_04570.
(3) L-Aspartate 4-semialdehyde => (2S,4S)-4-Hydroxy-2,3,4,5-tetrahydrodipicolinate. L-Aspartate 4-semialdehyde + Pyruvate <=> (2S,4S)-4-Hydroxy-2,3,4,5-tetrahydrodipicolinate + H2O (R10147, EC 4.3.3.7). Catalysed by 4-hydroxy-tetrahydrodipicolinate synthase: dapA (NBT05_10320).
(4) (2S,4S)-4-Hydroxy-2,3,4,5-tetrahydrodipicolinate => 2,3,4,5-Tetrahydrodipicolinate. 2,3,4,5-Tetrahydrodipicolinate + NAD+ + H2O <=> (2S,4S)-4-Hydroxy-2,3,4,5-tetrahydrodipicolinate + NADH + H+ (R04198, EC 1.17.1.8). Catalysed by 4-hydroxy-tetrahydrodipicolinate reductase: dapB (NBT05_10825). Alternatively: 2,3,4,5-Tetrahydrodipicolinate + NADP+ + H2O <=> (2S,4S)-4-Hydroxy-2,3,4,5-tetrahydrodipicolinate + NADPH + H+ (R04199, EC 1.17.1.8). Catalysed by 4-hydroxy-tetrahydrodipicolinate reductase: dapB.
(5) 2,3,4,5-Tetrahydrodipicolinate <=> LL-2,6-Diaminoheptanedioate. LL-2,6-Diaminoheptanedioate + 2-Oxoglutarate <=> 2,3,4,5-Tetrahydrodipicolinate + L-Glutamate + H2O (R07613, EC 2.6.1.83). Catalysed by LL-diaminopimelate aminotransferase: NBT05_00510.
(6) LL-2,6-Diaminoheptanedioate <=> meso-2,6-Diaminoheptanedioate (R02735, EC 5.1.1.7). Catalysed by diaminopimelate epimerase: dapF (NBT05_10225).
(7) meso-2,6-Diaminoheptanedioate => L-Lysine. meso-2,6-Diaminoheptanedioate <=> L-Lysine + CO2 (R00451, EC 4.1.1.20). Catalysed by diaminopimelate decarboxylase: lysA (NBT05_10175).

Lysine biosynthesis, succinyl-DAP pathway, aspartate => lysine (module M00016, partly present)
(1) L-Aspartate => 4-Phospho-L-aspartate. Reaction R00480 (NBT05_12570, thrA), as in step 1 of module M00527.
(2) 4-Phospho-L-aspartate => L-Aspartate 4-semialdehyde. Reaction R02291 (NBT05_04570), as in step 2 of module M00527.
(3) L-Aspartate 4-semialdehyde => (2S,4S)-4-Hydroxy-2,3,4,5-tetrahydrodipicolinate. Reaction R10147 (dapA), as in step 3 of module M00527.
(4) (2S,4S)-4-Hydroxy-2,3,4,5-tetrahydrodipicolinate => 2,3,4,5-Tetrahydrodipicolinate. Reaction R04198 (dapB), as in step 4 of module M00527. Alternatively: Reaction R04199 (dapB), as in step 4 of module M00527.
(5) 2,3,4,5-Tetrahydrodipicolinate => N-Succinyl-2-L-amino-6-oxoheptanedioate. Succinyl-CoA + 2,3,4,5-Tetrahydrodipicolinate + H2O <=> CoA + N-Succinyl-2-L-amino-6-oxoheptanedioate (R04365, EC 2.3.1.117). Catalysed by 2,3,4,5-tetrahydropyridine-2,6-dicarboxylate N-succinyltransferase: NBT05_16210.
(6) N-Succinyl-2-L-amino-6-oxoheptanedioate <=> N-Succinyl-LL-2,6-diaminoheptanedioate. N-Succinyl-LL-2,6-diaminoheptanedioate + 2-Oxoglutarate <=> N-Succinyl-2-L-amino-6-oxoheptanedioate + L-Glutamate (R04475, EC 2.6.1.17). Catalysed by acetylornithine/N-succinyldiaminopimelate aminotransferase: NBT05_13235, NBT05_16090.
(7) N-Succinyl-LL-2,6-diaminoheptanedioate => LL-2,6-Diaminoheptanedioate. Reaction R02734. No gene is listed for this step.
(8) LL-2,6-Diaminoheptanedioate <=> meso-2,6-Diaminoheptanedioate. Reaction R02735 (dapF), as in step 6 of module M00527.
(9) meso-2,6-Diaminoheptanedioate => L-Lysine. Reaction R00451 (lysA), as in step 7 of module M00527.

Further reactions
* meso-2,6-Diaminoheptanedioate => UDP-N-acetylmuramoyl-L-alanyl-gamma-D-glutamyl-meso-2,6-diaminopimelate. ATP + UDP-N-acetylmuramoyl-L-alanyl-D-glutamate + meso-2,6-Diaminoheptanedioate <=> ADP + Orthophosphate + UDP-N-acetylmuramoyl-L-alanyl-gamma-D-glutamyl-meso-2,6-diaminopimelate (R02788, EC 6.3.2.13). Catalysed by UDP-N-acetylmuramoyl-L-alanyl-D-glutamate--2,6-diaminopimelate ligase: NBT05_08550.
* UDP-N-acetylmuramoyl-L-alanyl-gamma-D-glutamyl-meso-2,6-diaminopimelate => UDP-N-acetylmuramoyl-L-alanyl-D-glutamyl-6-carboxy-L-lysyl-D-alanyl-D-alanine. ATP + UDP-N-acetylmuramoyl-L-alanyl-gamma-D-glutamyl-meso-2,6-diaminopimelate + D-Alanyl-D-alanine <=> ADP + Orthophosphate + UDP-N-acetylmuramoyl-L-alanyl-D-glutamyl-6-carboxy-L-lysyl-D-alanyl-D-alanine (R04617, EC 6.3.2.10). Catalysed by UDP-N-acetylmuramoyl-tripeptide--D-alanyl-D-alanine ligase: NBT05_08150.
* L-Homoserine <=> L-Aspartate 4-semialdehyde. L-Homoserine + NAD+ <=> L-Aspartate 4-semialdehyde + NADH + H+ (R01773, EC 1.1.1.3). Catalysed by bifunctional aspartokinase / homoserine dehydrogenase 1: thrA.
* L-Homoserine <=> L-Aspartate 4-semialdehyde. L-Homoserine + NADP+ <=> L-Aspartate 4-semialdehyde + NADPH + H+ (R01775, EC 1.1.1.3). Catalysed by bifunctional aspartokinase / homoserine dehydrogenase 1: thrA.

Modules complete in this genome
* Lysine biosynthesis, DAP aminotransferase pathway, aspartate => lysine (M00527)
